A KEGG organism pathway
Organism: Rhodococcus sp. H-CA8f (Prokaryotes > Bacteria > Actinomycetota > Rhodococcus)
Genes are placed on KEGG's reference pathway by orthology. The organism may not use every step.
Only part of this genome's gene assignments is listed here.

[Reactions]
  Long-chain acyl-CoA + Primary alcohol => Wax ester. Long-chain acyl-CoA + Long-chain alcohol <=> CoA + Wax ester (R13459, EC 2.3.1.75). Catalysed by wax synthase / diacylglycerol O-acyltransferase: CPI83_15685, CPI83_18425, CPI83_21035, CPI83_22980, CPI83_23340.
  Long-chain acyl-CoA => Long-chain alcohol. Long-chain acyl-CoA + 2 NADPH + 2 H+ <=> Long-chain alcohol + 2 NADP+ + CoA (R10104, EC 1.2.1.84). Catalysed by alcohol-forming fatty acyl-CoA reductase: CPI83_19355.

This pathway is Cutin, suberine and wax biosynthesis - Rhodococcus sp. H-CA8f.
KEGG pathway rhoh00073
Class: Metabolism > Lipid metabolism
